Vancomycin resistance - Acinetobacter baumannii LAC-4
KEGG pathway abal01502
Organism: Acinetobacter baumannii LAC-4 (Prokaryotes > Bacteria > other Gammaproteobacteria > Acinetobacter)
Genes are placed on KEGG's reference pathway by orthology. The organism may not use every step.
Class: Human Diseases > Drug resistance: antimicrobial

Vancomycin (VCM) is a glycopeptide antibiotic agent that inhibits the synthesis of peptidolgycan in the production of bacterial cell walls. It is active in most Gram-positive bacteria and acts by binding to the D-Ala-D-Ala C-terminus of pentapeptide, thus blocking the addition of subunits to the peptidoglycan backbone. The resistance to VCM was first described among enterococci in the late 1980s in Europe. Subsequently, vancomycin-resistant enteococci (VRE) have been observed in many countries. The genes encoding resistance are carried on plasmids that can tranfer themselves from cell to cell and on tranponsons that can jump from plamids to the chromosome. Up to now, at least six resistance operon types are characterized, namely VanA, VanB, VanC, VanD, VanE and VanG. The VanA and VanB operons are detected on plasmids or in the chromosome, whereas the rest are found in the chromosome. In addition, Streptomyces, which is non-pathogenic, non-glycopeptide-producing actinomycete, also shows high-level resistance to VCM. In Streptomyces, novel genes (vanK and vanJ) are characterized with no counterparts found in the resistance clusters of pathogenic bacteria. The expression of vancomycin resistance pathway is induced by the VanS-VanR two component system, and D-Ala-D-Lac or D-Ala-D-Ser dipsipeptides are formed in place of D-Ala-D-Ala dipeptide. Thus, VCM cannot bind to pentadepsipeptide[D-Lac] or pentadepsipeptide[D-Ser]. The D-Ala-D-Lac variation shows high levels of resistance to VCM, especially in VanA type, wheras the D-Ala-D-Ser variation shows low levels of resistance. The modified pepidoglycan can interact with cross-linking enzymes (PBPs), thus cell wall is successfully formed.

Genes:
ABLAC_01630: D-alanine--D-alanine ligase [K01921; EC 6.3.2.4]
ABLAC_36550: alanine racemase [K01775; EC 5.1.1.1]
ABLAC_13280: alanine racemase [K01775; EC 5.1.1.1]
ABLAC_03000: UDP-N-acetylmuramoyl-tripeptide--D-alanyl-D-alanine ligase [K01929; EC 6.3.2.10]
ABLAC_03010: phospho-N-acetylmuramoyl-pentapeptide-transferase [K01000; EC 2.7.8.13]
ABLAC_01610: undecaprenyldiphospho-muramoylpentapeptide beta-N-acetylglucosaminyltransferase [K02563; EC 2.4.1.227]
